One subsystem of AGORA 1.03 Lactobacillus coryniformis subsp. coryniformis CECT 5711, a genome-scale metabolic model of Lactobacillus coryniformis subsp. coryniformis CECT 5711: 6 reactions and 6 genes.

1. Erythrose 4-phosphate dehydrogenase, EC 1.2.1.72
   D-Erythrose 4-phosphate + H2O + NAD+ <-> 4-Phospho-D-erythronate + 2 H+ + NADH  (cytosol)
   Genes: g.25201.CDS.2697

2. O-Phospho-4-hydroxy-L-threonine:2-oxoglutarate aminotransferase, EC 2.6.1.52
   L-glutamate(1-) + 2-Oxo-3-hydroxy-4-phosphobutanoate <-> 2-Oxoglutarate + O-Phospho-4-hydroxy-L-threonine  (cytosol)
   Genes: g.25201.CDS.1407

3. 4-Hydroxy-L-threonine synthase, EC 4.2.3, 4.2.3.1
   H2O + O-Phospho-4-hydroxy-L-threonine -> 4-Hydroxy-L-threonine + phosphate  (cytosol)
   Genes: g.25201.CDS.533

4. Pyridoxamine Kinase, EC 2.7.1.35
   ATP + Pyridoxamine -> ADP + H+ + Pyridoxamine 5-phosphate  (cytosol)
   Genes: g.25201.CDS.802 or (g.25201.CDS.1303 or g.25201.CDS.1609)

5. Pyridoxal Kinase, EC 2.7.1.35
   ATP + Pyridoxal -> ADP + H+ + Pyridoxal 5-phosphate  (cytosol)
   Genes: g.25201.CDS.802 or (g.25201.CDS.1303 or g.25201.CDS.1609)

6. Pyridoxine Kinase, EC 2.7.1.35
   ATP + Pyridoxine -> ADP + H+ + Pyridoxine 5-phosphate  (cytosol)
   Genes: g.25201.CDS.802 or (g.25201.CDS.1609 or g.25201.CDS.1303)

Genes: g.25201.CDS.533, g.25201.CDS.2697, g.25201.CDS.1407, g.25201.CDS.802, g.25201.CDS.1303, g.25201.CDS.1609

Subsystem: Vitamin B6 metabolism